# beta-Alanine metabolism - Pyrococcus sp. NA2
KEGG pathway pyn00410
Organism: Pyrococcus sp. NA2 (Prokaryotes > Archaea > Methanobacteriota > Pyrococcus)
Genes are placed on KEGG's reference pathway by orthology. The organism may not use every step.
Class: Metabolism > Metabolism of other amino acids

## Reactions
* beta-Alanine <=> 3-Oxopropanoate. beta-Alanine + 2-Oxoglutarate <=> 3-Oxopropanoate + L-Glutamate (R00908, EC 2.6.1.19). Catalysed by 4-aminobutyrate aminotransferase: PNA2_0086, PNA2_0013, PNA2_0667, PNA2_1421.
* beta-Alanine => D-4'-Phosphopantothenate. ATP + (R)-4-Phosphopantoate + beta-Alanine <=> AMP + Diphosphate + D-4'-Phosphopantothenate (R09379, EC 6.3.2.36). Catalysed by 4-phosphopantoate---beta-alanine ligase: PNA2_0056.
* L-Aspartate => beta-Alanine. L-Aspartate <=> beta-Alanine + CO2 (R00489, EC 4.1.1.11). Catalysed by tyrosine decarboxylase / aspartate 1-decarboxylase: PNA2_1618.
